Lactobacillus buchneri ATCC 11577 (Tjmoutinho/Lactobacillus): Pyrimidine metabolism
Organism: Lentilactobacillus buchneri ATCC 11577
40 reactions and 40 genes.
The model file names no subsystems; reactions are grouped by the subsystem or pathway that their identifiers have in BiGG, VMH, KEGG or MetaCyc, so a group may be only a fragment of its pathway.

1. ATP:CMP phosphotransferase (rxn00364_c), EC 2.7.4.14, 2.7.4.25
   ATP + CMP + H+ <-> ADP + CDP  (cytosol)
   Genes: 525318_._3_._peg_._2079

2. 2'-Deoxycytidine diphosphate:oxidized-thioredoxin 2'-oxidoreductase (rxn06076_c), EC 1.17.4.1
   CDP + trdrd -> H2O + dCDP + trdox  (cytosol)
   Genes: 525318_._3_._peg_._1095 and 525318_._3_._peg_._1766 and 525318_._3_._peg_._1767

3. ATP:dCMP phosphotransferase (rxn01219_c), EC 2.7.4.14, 2.7.4.25
   ATP + H+ + dCMP <-> ADP + dCDP  (cytosol)
   Genes: 525318_._3_._peg_._2079

4. NADPH:oxidized-thioredoxin oxidoreductase (rxn05289_c), EC 1.6.4.5, 1.8.1.9
   NADPH + H+ + trdox <-> NADP + trdrd  (cytosol)
   Genes: 525318_._3_._peg_._2409 or 525318_._3_._peg_._282

5. 2'-Deoxyuridine 5'-triphosphate:oxydized-thioredoxin 2'-oxidoreductase (rxn05235_c), EC 1.17.4.2
   CTP + trdrd -> H2O + dCTP + trdox  (cytosol)
   Genes: 525318_._3_._peg_._972

6. 2'-Deoxyuridine 5'-triphosphate:oxydized-thioredoxin 2'-oxidoreductase (rxn05236_c), EC 1.17.4.2
   UTP + trdrd -> H2O + dUTP + trdox  (cytosol)
   Genes: 525318_._3_._peg_._972

7. dUTP nucleotidohydrolase (rxn01519_c), EC 3.6.1.19, 3.6.1.23
   H2O + dUTP -> PPi + 2 H+ + dUMP  (cytosol)
   Genes: (525318_._3_._peg_._1794 or 525318_._3_._peg_._1994) or 525318_._3_._peg_._440

8. ATP:deoxyuridine 5'-phosphotransferase (rxn01518_c), EC 2.7.1.21
   ATP + Deoxyuridine <-> ADP + H+ + dUMP  (cytosol)
   Genes: 525318_._3_._peg_._1831

9. ATP:dUMP phosphotransferase (rxn01517_c), EC 2.7.4.4, 2.7.4.9
   ATP + H+ + dUMP <-> ADP + dUDP  (cytosol)
   Genes: 525318_._3_._peg_._2236

10. 5,10-Methylenetetrahydrofolate:dUMP C-methyltransferase (rxn01520_c), EC 2.1.1.45
   5-10-Methylenetetrahydrofolate + dUMP -> dTMP + Dihydrofolate  (cytosol)
   Genes: 525318_._3_._peg_._2088

11. ATP:thymidine 5'-phosphotransferase (rxn01143_c), EC 2.7.1.21
   ATP + Thymidine <-> ADP + H+ + dTMP  (cytosol)
   Genes: 525318_._3_._peg_._1831

12. ATP:dTMP phosphotransferase (rxn01513_c), EC 2.7.4.12, 2.7.4.13, 2.7.4.9
   ATP + H+ + dTMP <-> ADP + dTDP  (cytosol)
   Genes: 525318_._3_._peg_._1758

13. 2'-Deoxyuridine 5'-diphosphate:oxidized-thioredoxin 2'-oxidoreductase (rxn06075_c), EC 1.17.4.1
   UDP + trdrd -> H2O + dUDP + trdox  (cytosol)
   Genes: 525318_._3_._peg_._1095 and 525318_._3_._peg_._1766 and 525318_._3_._peg_._1767

14. (S)-Dihydroorotate amidohydrolase (rxn01465_c), EC 3.5.2.3
   H2O + S-Dihydroorotate <-> H+ + N-Carbamoyl-L-aspartate  (cytosol)
   Genes: 525318_._3_._peg_._10 or 525318_._3_._peg_._921

15. ITP:cytidine 5'-phosphotransferase (rxn00707_c), EC 2.7.1.48
   ITP + Cytidine <-> CMP + H+ + IDP  (cytosol)
   Genes: 525318_._3_._peg_._2079

16. ITP:uridine 5'-phosphotransferase (rxn00715_c), EC 2.7.1.48
   ITP + Uridine <-> H+ + IDP + UMP  (cytosol)
   Genes: 525318_._3_._peg_._2269

17. GTP:uridine 5'-phosphotransferase (rxn00713_c), EC 2.7.1.48
   GTP + Uridine <-> GDP + H+ + UMP  (cytosol)
   Genes: 525318_._3_._peg_._2269

18. ATP:UMP phosphotransferase (rxn00119_c), EC 2.7.4.14, 2.7.4.22, 2.7.4.4
   ATP + H+ + UMP <-> ADP + UDP  (cytosol)
   Genes: 525318_._3_._peg_._1326 or 525318_._3_._peg_._2236

19. ATP:uridine 5'-phosphotransferase (rxn00709_c), EC 2.7.1.48
   ATP + Uridine <-> ADP + H+ + UMP  (cytosol)
   Genes: 525318_._3_._peg_._2269

20. GTP:cytidine 5'-phosphotransferase (rxn00369_c), EC 2.7.1.-, 2.7.1.48
   GTP + Cytidine <-> GDP + CMP + H+  (cytosol)
   Genes: 525318_._3_._peg_._2269

21. 2',3'-Cyclic CMP 3'-nucleotidohydrolase (rxn02762_c), EC 3.1.4.16
   H2O + 2',3'-Cyclic CMP -> H+ + 3'-CMP  (cytosol)
   Genes: 525318_._3_._peg_._275

22. 2',3'-Cyclic UMP 3'-nucleotidohydrolase (rxn02522_c), EC 3.1.4.16
   H2O + 2',3'-Cyclic UMP -> H+ + 3'-UMP  (cytosol)
   Genes: 525318_._3_._peg_._275

23. UTP:L-glutamine amido-ligase (ADP-forming) (rxn00412_c), EC 6.3.4.2
   H2O + ATP + L-Glutamine + UTP -> ADP + Phosphate + L-Glutamate + CTP + 2 H+  (cytosol)
   Genes: 525318_._3_._peg_._2661 or 525318_._3_._peg_._2521

24. UTP:ammonia ligase(ADP-forming) (rxn00410_c), EC 6.3.4.2
   ATP + NH3 + UTP <-> ADP + Phosphate + CTP + 2 H+  (cytosol)
   Genes: 525318_._3_._peg_._2661 or 525318_._3_._peg_._2521

25. 5-Methylcytosine aminohydrolase (rxn01025_c), EC 3.5.4.1
   H2O + H+ + 5-Methylcytosine -> NH3 + Thymine  (cytosol)
   Genes: 525318_._3_._peg_._1502

26. hydrogen-carbonate:L-glutamine amido-ligase (ADP-forming, carbamate-phosphorylating) (rxn00414_c), EC 6.3.5.5
   H2O + 2 ATP + L-Glutamine + H2CO3 -> 2 ADP + Phosphate + L-Glutamate + 2 H+ + Carbamoylphosphate  (cytosol)
   Genes: (525318_._3_._peg_._2126 or 525318_._3_._peg_._8) and (525318_._3_._peg_._2127 or 525318_._3_._peg_._7)

27. Carbamoyl-phosphate:L-aspartate carbamoyltransferase (rxn01018_c), EC 2.1.3.2
   L-Aspartate + Carbamoylphosphate -> Phosphate + H+ + N-Carbamoyl-L-aspartate  (cytosol)
   Genes: 525318_._3_._peg_._9 or 525318_._3_._peg_._73

28. ATP:cytidine 5'-phosphotransferase (rxn00365_c), EC 2.7.1.-, 2.7.1.213, 2.7.1.48
   ATP + Cytidine <-> ADP + CMP + H+  (cytosol)
   Genes: 525318_._3_._peg_._2269

29. UTP:cytidine 5'-phosphotransferase (rxn00368_c), EC 2.7.1.48
   UTP + Cytidine <-> UDP + CMP + H+  (cytosol)
   Genes: 525318_._3_._peg_._2269

30. Deoxycytidine aminohydrolase (rxn01800_c), EC 3.5.4.14, 3.5.4.5
   H2O + H+ + Deoxycytidine -> NH3 + Deoxyuridine  (cytosol)
   Genes: 525318_._3_._peg_._2243

31. deoxyuridine:orthophosphate 2-deoxy-D-ribosyltransferase (rxn01799_c), EC 2.4.2.1, 2.4.2.23, 2.4.2.3
   Phosphate + Deoxyuridine <-> Uracil + deoxyribose-1-phosphate  (cytosol)
   Genes: 525318_._3_._peg_._1358 or 525318_._3_._peg_._1360

32. uracil hydro-lyase (adding D-ribose 5-phosphate;pseudouridine-5'-phosphate-forming) (rxn00776_c), EC 3.2.-.-, 4.2.1.70
   Uracil + ribose-5-phosphate -> H2O + Pseudouridine 5'-phosphate  (cytosol)
   Genes: (525318_._3_._peg_._1273 or 525318_._3_._peg_._2124) and 525318_._3_._peg_._2074

33. UMP:diphosphate phospho-alpha-D-ribosyltransferase (rxn00711_c), EC 2.4.2.9
   Uracil + PRPP -> PPi + H+ + UMP  (cytosol)
   Genes: 525318_._3_._peg_._1836 and 525318_._3_._peg_._2125

34. Uridine:phosphate alpha-D-ribosyltransferase (rxn01366_c), EC 2.4.2.2, 2.4.2.3
   Phosphate + Uridine <-> Uracil + Ribose 1-phosphate  (cytosol)
   Genes: 525318_._3_._peg_._1360

35. Cytidine:orthophosphate alpha-D-ribosyltransferase (rxn01648_c), EC 2.4.2.2
   Phosphate + Cytidine <-> Cytosine + Ribose 1-phosphate  (cytosol)
   Genes: 525318_._3_._peg_._1360

36. Cytosine aminohydrolase (rxn00717_c), EC 3.5.4.1
   H2O + H+ + Cytosine -> NH3 + Uracil  (cytosol)
   Genes: 525318_._3_._peg_._1502

37. (S)-dihydroorotate:fumarate oxidoreductase (rxn01360_c), EC 1.3.3.1, 1.3.98.1
   O2 + S-Dihydroorotate -> H2O2 + Orotate  (cytosol)
   Genes: 525318_._3_._peg_._148

38. Orotidine-5'-phosphate:diphosphate phospho-alpha-D-ribosyl-transferase (rxn01362_c), EC 2.4.2.10
   PRPP + Orotate -> PPi + H+ + Orotidylic acid  (cytosol)
   Genes: 525318_._3_._peg_._147 or 525318_._3_._peg_._138

39. orotidine-5'-phosphate carboxy-lyase (UMP-forming) (rxn00710_c), EC 4.1.1.23
   H+ + Orotidylic acid -> CO2 + UMP  (cytosol)
   Genes: 525318_._3_._peg_._146

40. Cytidine aminohydrolase (rxn01368_c), EC 3.5.4.5
   H2O + H+ + Cytidine -> NH3 + Uridine  (cytosol)
   Genes: 525318_._3_._peg_._2243